One subsystem of blankName (saracardoso/Metabolic_Models), a genome-scale metabolic model of Homo sapiens: 29 reactions and 29 genes.

reaction | equation | compartment | EC | gene rule | PMID
MAR04351 | ribose-5-phosphate ⇌ ribulose-5-phosphate | endoplasmic reticulum | 5.3.1.6 | RPIA | 14690456, 14988808, 15234337, 2843500
MAR04354 | ribose-1-phosphate ⇌ ribose-5-phosphate | cytosol | 5.4.2.2, 5.4.2.7 | PGM1 or PGM2 | 14953458, 3023765, 5769188, 8050998
MAR04052 | ATP + ribose-5-phosphate → AMP + H+ + PRPP | cytosol | 2.7.6.1 | PRPS2 or PRPS1 or PRPS1L1 | 11101685, 7572345
MAR04350 | ADP + H+ + ribose-5-phosphate ⇌ ATP + ribose | cytosol | 2.7.1.15 | BABAM2 or RBKS | 13295274, 17618002
MAR04841 | H+ + NADH + ribose ⇌ NAD+ + ribitol | cytosol | 1.2.1.5 | ALDH3B1 or ALDH3A1 or ALDH3B2 or ALDH1A3 | 15234337
MAR04352 | ribose-5-phosphate ⇌ ribulose-5-phosphate | cytosol | 5.3.1.6 | RPIA | 14690456, 14988808, 15234337, 2843500
Ribulose 5-Phosphate 3-Epimerase | 2 ribulose-5-phosphate ⇌ 2 D-xylulose-5-phosphate | cytosol | 5.1.3.1 | RPE | 4382012, 13575411
MAR04404 | D-xylulose-5-phosphate + erythrose-4-phosphate ⇌ fructose-6-phosphate + GAP | cytosol | 2.2.1.1 | TKTL1 or TKTL2 or TKT | 234468, 2495942, 2843500, 3089282, 5141430, 7115375, 7154948, 9924800
MAR04565 | GAP + sedoheptulose-7-phosphate ⇌ erythrose-4-phosphate + fructose-6-phosphate | cytosol | 2.2.1.2 | TALDO1 | 8549825
MAR04398 | 2-deoxy-D-ribose-5-phosphate ⇌ acetaldehyde + GAP | cytosol | 4.1.2.4 | DERA | 4989681, 9226884
MAR04501 | D-xylulose-5-phosphate + ribose-5-phosphate ⇌ GAP + sedoheptulose-7-phosphate | cytosol | 2.2.1.1 | TKTL1 or TKTL2 or TKT | 13385248, 2495942
MAR04567 | ADP + H+ + sedoheptulose-1,7-bisphosphate ⇌ ATP + sedoheptulose-7-phosphate | cytosol | 2.7.1.11 | PFKP or PFKL or PFKM | 4084320, 4272358
MAR04568 | H+ + sedoheptulose-1,7-bisphosphate + UDP ⇌ sedoheptulose-7-phosphate + UTP | cytosol | 2.7.1.11 | PFKP or PFKL or PFKM | 11945275
MAR04477 | D-xylulose-5-phosphate → ribulose-5-phosphate | cytosol | 5.1.3.1 | RPE or RPEL1 | 15234337, 234468, 2843500 Closed in the default model.
MAR04710 | 2-deoxy-D-ribose-1-phosphate ⇌ 2-deoxy-D-ribose-5-phosphate | cytosol | 5.4.2.7 | PGM2 or ST20 | 3023765
MAR08074 | ATP + deoxyribose → 2-deoxy-D-ribose-5-phosphate + ADP + H+ | cytosol | 2.7.1.15 | BABAM2 or RBKS | - Closed in the default model.
L-Arabinitol 4-Dehydrogenase | NAD+ + D-Arabitol ⇌ H+ + L-xylulose + NADH | cytosol | 3.1.1.4 | - | 16435225
Hydrolysis of Glycylphenylalanine | H2O + Glycyl-Phenylalanine → glycine + phenylalanine | cytosol | - | - | - Closed in the default model.
MAR04304 | glucose-6-phosphate + NADP+ → glucono-1,5-lactone-6-phosphate + H+ + NADPH | endoplasmic reticulum | 1.1.1.49 | G6PD | 15774558, 16756494, 2753047, 4169027
MAR04623 | glucono-1,5-lactone-6-phosphate + H2O → 6-phospho-D-gluconate + H+ | endoplasmic reticulum | 3.1.1.31 | H6PD or PGLS | 3858849, 3932573, 6852020, 971315
MAR04473 | 6-phospho-D-gluconate + NADP+ → CO2 + NADPH + ribulose-5-phosphate | endoplasmic reticulum | 1.1.1.44 | PGD | 12398160, 1504088, 15558954, 16756494, 2753047, 3943305, 6212636, 7194116, 7225115, 7623792
MAR08653 | glucono-1,5-lactone-6-phosphate + H+ + NADH → glucose-6-phosphate + NAD+ | endoplasmic reticulum | 3.1.1.31 | H6PD or PGLS | - Closed in the default model.
MAR04306 | glucono-1,5-lactone-6-phosphate + H+ + NADPH ⇌ glucose-6-phosphate + NADP+ | cytosol | 1.1.1.49 | G6PD | 15774558, 16756494, 2753047, 4169027
Glucose 6-Phosphate Dehydrogenase | 3 glucose-6-phosphate + 3 NADP+ → 3 glucono-1,5-lactone-6-phosphate + 3 H+ + 3 NADPH | cytosol | - | G6PD | 4382012, 13575411
MAR04625 | glucono-1,5-lactone-6-phosphate + H2O → 6-phospho-D-gluconate + H+ | cytosol | 3.1.1.31 | H6PD or PGLS | 3858849, 3932573, 6852020, 971315 Closed in the default model.
MAR04474 | 6-phospho-D-gluconate + NADP+ → CO2 + NADPH + ribulose-5-phosphate | cytosol | 1.1.1.44 | PGD | 12398160, 1504088, 15558954, 16756494, 2753047, 3943305, 6212636, 7194116, 7225115, 7623792
MAR04476 | 6-phospho-D-gluconate + ADP + H+ ⇌ ATP + D-gluconic acid | cytosol | 2.3.1.57 | SAT1 or SAT2 | 10978316
Phosphogluconate Dehydrogenase | 3 6-phospho-D-gluconate + 3 NADP+ → 3 CO2 + 3 NADPH + 3 ribulose-5-phosphate | cytosol | 1.1.1.44 | PGD | 4382012, 13575411
6-Phosphogluconolactonase | 3 glucono-1,5-lactone-6-phosphate + 3 H2O → 3 6-phospho-D-gluconate + 3 H+ | cytosol | 3.1.1.31 | PGLS | 4382012, 13575411

Genes: PRPS2, PRPS1, PRPS1L1, G6PD, BABAM2, RBKS, RPIA, PGM1, PGM2, DERA, TKTL1, TKTL2, TKT, PGD, SAT1, SAT2, RPE, RPEL1, TALDO1, PFKP, PFKL, PFKM, H6PD, PGLS, ST20, ALDH3B1, ALDH3A1, ALDH3B2, ALDH1A3

Subsystem: Pentose phosphate pathway